AGORA2 Clostridioides difficile QCD 37x79: Thiamine metabolism
Organism: Clostridioides difficile QCD 37x79
13 reactions and 25 genes.

- 5-amino-1-(5-phospho-D-ribosyl)imidazole + H2O → 4-Amino-5-hydroxymethyl-2-methylpyrimidine + glycolaldehyde + 0.5 O2 + phosphate in the cytosol. 4-amino-5-hydroxymethyl-2-methylpyrimidine synthetase, encoded by AEC_RS0201990 or AEC_RS0210280.
- 4-Amino-5-hydroxymethyl-2-methylpyrimidine + ATP → 4-Amino-2-methyl-5-phosphomethylpyrimidine + ADP + H+ in the cytosol. hydroxymethylpyrimidine kinase (ATP) (EC 2.7.1.49), encoded by AEC_RS0209750.
- 4-Amino-2-methyl-5-phosphomethylpyrimidine + ATP → 2-Methyl-4-amino-5-hydroxymethylpyrimidine diphosphate + ADP in the cytosol. phosphomethylpyrimidine kinase (EC 2.7.4.7), encoded by 479834.4.1067_18.peg.
- 2-Methyl-4-amino-5-hydroxymethylpyrimidine diphosphate + 4-Methyl-5-(2-phosphoethyl)-thiazole + H+ → Diphosphate + Thiamin monophosphate in the cytosol. thiamine-phosphate diphosphorylase (EC 2.5.1.3), encoded by AEC_RS0209760.
- 2-Methyl-4-amino-5-hydroxymethylpyrimidine diphosphate + 4-Methyl-5-[2-(phosphonooxy)ethyl]-1,3-thiazole-2-carboxylate + 2 H+ ⇌ CO2 + Diphosphate + Thiamin monophosphate in the cytosol. Thiamine-phosphate diphosphorylase, encoded by 479834.4.1069_5.peg or 479834.4.1176_5.peg.
- 5-amino-1-(5-phospho-D-ribosyl)imidazole + H2O + NAD+ → 4-Amino-2-methyl-5-phosphomethylpyrimidine + 2 Formate + 3 H+ + NADH in the cytosol. 4-amino-2-methyl-5-phosphomethylpyrimidine synthetase, no gene assigned.
- 5-amino-1-(5-phospho-D-ribosyl)imidazole + S-Adenosyl-L-methionine → 4-Amino-2-methyl-5-phosphomethylpyrimidine + carbon monoxide + 5-Deoxyadenosine + Formate + 2 H+ + L-methionine in the cytosol. 4-amino-2-methyl-5-phosphomethylpyrimidine synthetase, encoded by 479834.4.1879_16.peg.
- Adenylyl-[ThiS protein] + S-sulfanylcysteine-[IscS protein] + NADPH ⇌ AMP + HS-[IscS protein] + NADP+ + Thiocarboxy-[ThiS protein] in the cytosol. tRNA uracil 4-sulfurtransferase, encoded by 479834.4.192_15.peg.
- 1-deoxy-D-xylulose 5-phosphate + Iminoglycine + Thiocarboxy-[ThiS protein] ⇌ 2-[(2R,5Z)-2-Carboxy-4-methylthiazol-5(2H)-ylidene]ethyl phosphate + 2 H2O + H+ + [ThiS protein] in the cytosol. Thiazole synthase, encoded by 479834.4.1174.peg.
- ATP + L-cysteine + 1-deoxy-D-xylulose 5-phosphate + L-tyrosine → 4-Hydroxy-benzyl alcohol + 4-Methyl-5-(2-phosphoethyl)-thiazole + L-alanine + AMP + CO2 + H2O + H+ + Diphosphate in the cytosol. thiazole phosphate synthesis, encoded by unknown gene and (AEC_RS0220380 or WP_009892319.1 or AEC_RS0207685 or AEC_RS0205405 or AEC_RS0216540 or WP_009888559.1) and AEC_RS0210290 and AEC_RS0210295 and AEC_RS0210285 and unknown gene.
- ATP + Thiamin → AMP + H+ + Thiamine diphosphate in the cytosol. Thiamin Pyrophosphokinase (Ec 2.7.6.2), encoded by AEC_RS0214475 or steA.
- H2O + Thiamin → 4-Amino-5-hydroxymethyl-2-methylpyrimidine + 4-Methyl-5-(2-hydroxyethyl)-thiazole + H+ in the cytosol. thiaminase (EC 3.5.99.2), encoded by WP_009888769.1 or AEC_RS0206355.
- 4-Methyl-5-(2-hydroxyethyl)-thiazole + ATP → 4-Methyl-5-(2-phosphoethyl)-thiazole + ADP + H+ in the cytosol. hydroxyethylthiazole kinase (EC 2.7.1.50), encoded by AEC_RS0209755 or WP_009889496.1.

Genes: AEC_RS0201990, AEC_RS0210280, 479834.4.1879_16.peg, 479834.4.1174.peg, AEC_RS0209755, WP_009889496.1, AEC_RS0209750, 479834.4.1067_18.peg, 479834.4.192_15.peg, AEC_RS0220380, WP_009892319.1, AEC_RS0207685, AEC_RS0205405, AEC_RS0216540, WP_009888559.1, AEC_RS0210290, AEC_RS0210295, AEC_RS0210285, AEC_RS0214475, steA, WP_009888769.1, AEC_RS0206355, AEC_RS0209760, 479834.4.1069_5.peg, 479834.4.1176_5.peg